AGORA2 Escherichia coli KTE122, a genome-scale metabolic model of Escherichia coli KTE122: subsystems with one or two reactions

1. 2-Isopentenyl-diphosphate:ATP delta2-isopentenyltransferase
   ATP + Dimethylallyl diphosphate + H+ ⇌ Isopentenyladenosine-5-triphosphate + Diphosphate  (cytosol)
   Genes: WP_000764731.1 or WIK_RS02300
2. 2-Isopentenyl-diphosphate:ADP delta2-isopentenyltransferase
   ADP + Dimethylallyl diphosphate + H+ ⇌ Isopnetenyladenosine-5-diphosphate + Diphosphate  (cytosol)
   Genes: WIK_RS02300 or WP_000764731.1
Subsystem: Zeatin biosynthesis

1. (3S)-3-Hydroxyacyl-CoA:NAD+ oxidoreductase
   (Hydroxymethylphenyl)succinyl-CoA + NAD+ ⇌ Benzoylsuccinyl-CoA + H+ + NADH  (cytosol)
   Genes: WIK_RS22565 or WIK_RS06675
2. 4-Carboxymethyl-4-methylbut-2-en-1,4-olide methylmutase
   4-Methylmuconolactone ⇌ 3-Methylmuconolactone  (cytosol)
   Genes: WP_001295318.1
Subsystem: Toluene degradation

1. 3-Hydroxypropionyl-CoA hydro-lyase
   3-hydroxypropanoyl-CoA(4-) ⇌ H2O + acryloyl-CoA(4-)  (cytosol)
   Genes: (WIK_RS06675 or WIK_RS22565) or (WP_001069467.1 or WIK_RS10250)
Subsystem: Carbon fixation pathways in prokaryotes

1. 2-Aminobut-2-enoate aminohydrolase (spontaneous)
   2-Aminobut-2-enoate + H2O ⇌ 2-Oxobutanoate + Ammonium  (cytosol)
   Genes: WIK_RS09925
Subsystem: Glycine, serine and threonine metabolism

1. biuret amidohydrolase
   Biuret + H2O ⇌ Allophanate + Ammonium  (cytosol)
   Genes: WP_000114984.1 or WIK_RS01765
2. Biuret amidohydrolase
   Biuret + H2O + H+ ⇌ CO2 + Ammonium + Urea  (cytosol)
   Genes: WIK_RS01765 or WP_000114984.1
Subsystem: Atrazine degradation

1. Benzamide diffusion extracellular to periplasm
   Benzamide [extracellular space] ⇌ Benzamide [periplasm]
Subsystem: Transport, extracellular

1. (3S)-citryl-CoA oxaloacetate-lyase (acetyl-CoA-forming)
   (3S)-Citryl-CoA ⇌ Acetyl-CoA + H+ + Oxaloacetate  (cytosol)
   Genes: WIK_RS14705 or WP_000478684.1
Subsystem: C5-branched dibasic acid metabolism

1. Cytochrome c peroxidase, EC 1.11.1.5
   2 Ferrocytochrome C + Hydrogen peroxide + 2 H+ → 2 Ferricytochrome c + 2 H2O  (cytosol)
   Genes: WP_000784847.1
2. Inorganic Diphosphatase, EC 3.6.1.1
   H2O + Diphosphate → H+ + 2 phosphate  (cytosol)
   Genes: WIK_RS20700 or WP_000055072.1
Subsystem: Oxidative phosphorylation

1. 3alpha,7alpha,24-trihydroxy-5beta-cholestanoyl-CoA oxidoreductase (NAD)
   25(S)-trihydroxycoprostanoyl-CoA + NAD+ ⇌ 3a,7a-Dihydroxy-5b-24-oxocholestanoyl-CoA + H+ + NADH  (cytosol)
   Genes: WIK_RS06675 or WIK_RS22565
2. 20Alpha-Hydroxycholesterol, Hydrogen-Donor:Oxygen Oxidoreductase (17-Alpha-Hydroxylating), EC 1.14.99.9
   20-hydroxycholesterol + H+ + NADPH + O2 → 17Alpha,20Alpha-Dihydroxycholesterol + H2O + NADP+  (cytosol)
   Genes: WP_000105636.1
Subsystem: Steroid metabolism

1. isochorismatase, EC 3.3.2.1
   H2O + Isochorismate → 2,3-Dihydro-2,3-dihydroxybenzoate + Pyruvate  (cytosol)
   Genes: WIK_RS17380 or WP_001007148.1
2. 2,3-dihydro-2,3-dihydroxybenzoate dehydrogenase, EC 1.3.1.28
   2,3-Dihydro-2,3-dihydroxybenzoate + NAD+ ⇌ 2,3-Dihydroxybenzoate + H+ + NADH  (cytosol)
   Genes: WIK_RS17375
Subsystem: Biosynthesis of siderophore group nonribosomal peptides

1. CDP-4-dehydro-3,6-dideoxy-D-glucose:NAD+ 3-oxydoreductase
   CDP-4-dehydro-3-6-dideoxy-D-glucose + H2O + NAD+ ⇌ CDP-4-dehydro-6-deoxy-D-glucose + H+ + NADH  (cytosol)
   Genes: WP_000643334.1 or WP_000667052.1
2. CDP-4-dehydro-3,6-dideoxy-D-glucose:NADP+ 3-oxydoreductase
   CDP-4-dehydro-3-6-dideoxy-D-glucose + H2O + NADP+ ⇌ CDP-4-dehydro-6-deoxy-D-glucose + H+ + NADPH  (cytosol)
   Genes: WP_000643334.1 or WP_000667052.1
Subsystem: Polyketide sugar unit biosynthesis

1. 2,3-Dimethylmalate pyruvate-lyase
   2,3-Dimethylmalate ⇌ Propionate + Pyruvate  (cytosol)
   Genes: WP_000639989.1
Subsystem: Nicotine degradation

1. NADH:trimethylamine-N-oxide oxidoreductase, irreversible
   FAD + H2O + trimethylamine → FADH2 + H+ + Trimethylamine N-oxide  (cytosol)
   Genes: WIK_RS15165 or WIK_RS10140
2. NADH:trimethylamine-N-oxide oxidorductase, irreversible
   2 H+ + NADH + Trimethylamine N-oxide → H2O + NAD+ + trimethylamine  (cytosol)
   Genes: WIK_RS15165 or WIK_RS10140
Subsystem: Primary amine metabolism

1. (Gibberellin-9),2-oxoglutarate:oxygen oxidoreductase (3beta-hydroxylating)
   2-Oxoglutarate + Gibberellin A9 + O2 ⇌ CO2 + Gibberellin A4 + Succinate  (cytosol)
   Genes: WP_000004074.1
2. (Gibberellin-20),2-oxoglutarate:oxygen oxidoreductase (3beta-hydroxylating)
   2-Oxoglutarate + Gibberellin 20 + O2 → CO2 + Gibberellin 1 + Succinate  (cytosol)
   Genes: WP_000004074.1
Subsystem: Diterpenoid biosynthesis

1. B-galactosidase (Lactulose)
   H2O + Lactulose → D-Fructose + D-Galactose  (cytosol)
   Genes: 1169380.3.454_12.peg
Subsystem: Heparan sulfate degradation

1. glutamyl-tRNA reductase, EC 1.2.1.70
   L-Glutamyl-tRNA(Glu) + H+ + NADPH → L-Glutamate 1-semialdehyde + NADP+ + tRNA (Glu)  (cytosol)
   Genes: WIK_RS14145 or WP_001299679.1
2. Glutamyl-tRNA synthetase, EC 6.1.1.17
   ATP + L-glutamate + tRNA (Glu) → AMP + L-Glutamyl-tRNA(Glu) + Diphosphate  (cytosol)
   Genes: WIK_RS06445
Subsystem: tRNA Charging

1. Hg:NADP+ oxidoreductase
   Mercury + NADP+ ⇌ H+ + Hg2+ + NADPH  (cytosol)
   Genes: WIK_RS08285
Subsystem: Inorganic ion metabolism

1. Beta-Galactosidase, EC 3.2.1.23
   gibberellin A1(1-) + H2O → GA2 + D-Galactose  (cytosol)
   Genes: WP_000177868.1 or WIK_RS18875
Subsystem: Glycosphingolipid metabolism

1. Glutathione Peroxidase, EC 1.11.1.9
   5(S)-HPETE(1-) + 2 Reduced glutathione → 5(S)-HETE + Oxidized glutathione + H2O  (cytosol)
   Genes: WIK_RS10930 or WP_001673762.1
Subsystem: Arachidonic acid metabolism

1. Propanoyl Coenzyme A C-Acyltransferase cytosolic
   3a,7a-Dihydroxy-5b-24-oxocholestanoyl-CoA + CoA → chenodeoxycholoyl coenzyme a + Propanoyl-CoA  (cytosol)
   Genes: WP_001445686.1 or WIK_RS18885
2. Alcohol Dehydrogenase Bile Acid Biosynthesis
   NAD+ + 5beta-cholestane-3alpha,7alpha,26-triol ⇌ H+ + NADH + 3alpha,7alpha-dihydroxy-5beta-cholestan-26-al  (cytosol)
   Genes: WIK_RS00085 or WP_000645191.1 or WP_001058802.1 or WIK_RS20495 or WP_001362455.1 or WIK_RS13945 or WIK_RS12800 or WIK_RS19085
Subsystem: Bile acid synthesis

1. [Protein]-L-serine epimerase
   Protein serine ⇌ [Protein]-D-serine  (cytosol)
   Genes: WP_000201825.1 or WIK_RS21970
2. ATP:protein-L-histidine N(pi)-phosphotransferase
   ATP + Protein histidine → ADP + H+ + Protein N-pros-phosphohistidine  (cytosol)
   Genes: WIK_RS02610 or WIK_RS06895 or WP_000095707.1
Subsystem: Histone phosphorylation

1. cis-2-Methyl-5-isopropylhexa-2,5-dienal dehydrogenase
   cis-2-Methyl-5-isopropylhexa-2,5-dienal + H2O + NAD+ ⇌ cis-2-Methyl-5-isopropylhexa-2,5-dienoic acid + 2 H+ + NADH  (cytosol)
   Genes: WP_000799946.1 or WP_001289182.1 or WIK_RS01095
2. trans-2-Methyl-5-isopropylhexa-2,5-dienal dehydrogenase
   H2O + NAD+ + trans-2-Methyl-5-isopropylhexa-2,5-dienal ⇌ 2 H+ + NADH + trans-2-Methyl-5-isopropylhexa-2,5-dienoic acid  (cytosol)
   Genes: WP_001289182.1 or WP_000799946.1 or WIK_RS01095
Subsystem: Limonene and pinene degradation

1. Spore photoproduct lyase (EC 4.1.99.-)
   2-Methylnaphthalene + Fumarate → Naphthyl-2-methyl-succinic acid  (cytosol)
   Genes: WP_001076997.1
2. Acetyl-CoA:acetoacetyl-CoA transferase, alpha subunit (EC 2.8.3.8), EC 2.8.3.-
   Naphthyl-2-methyl-succinic acid + Succinyl-CoA ⇌ Naphthyl-2-methyl-succinyl-CoA + Succinate  (cytosol)
   Genes: (WIK_RS11015 or WIK_RS07250) and (WIK_RS11015 or WIK_RS07255)
Subsystem: Naphthalene degradation

1. Ornithine racemase
   Ornithine ⇌ D-ornithinium(1+)  (cytosol)
   Genes: WIK_RS06675 or WIK_RS22565
Subsystem: D-Arginine and D-ornithine metabolism

1. (Z)-phenylacetaldehyde-oxime hydro-lyase
   (Z)-Phenylacetaldehyde oxime ⇌ Benzyl cyanide + H2O  (cytosol)
   Genes: WIK_RS14280 or WIK_RS21535 or WP_000197840.1 or WP_001147321.1
Subsystem: Cyanoamino acid metabolism

1. (R)-Pantetheine Amidohydrolase, EC 3.5.1.92
   H2O + pantetheine → cysteaminium + (R)-Pantothenate  (cytosol)
   Genes: WP_000368473.1 or WIK_RS10770
2. ATP:Pantothenate 4-Phosphotransferase, EC 2.7.1.33
   N-[(R)-pantothenoyl]-L-cysteinate + ATP ⇌ N-((R)-4-Phosphopantothenoyl)-L-cysteine + ADP + H+  (cytosol)
   Genes: WIK_RS21950
Subsystem: CoA catabolism

1. RE1944, EC 2.3.1.65
   ATP + Lipoate ⇌ lipoyl-AMP(1-) + Diphosphate  (cytosol)
   Genes: WIK_RS24115 or WIK_RS24120
Subsystem: Lipoate metabolism

1. (R)-reticuline:NADP+ oxidoreductase
   1,2-Dehydroreticulinium + NADPH ⇌ NADP+ + (R)-Reticuline  (cytosol)
   Genes: WIK_RS00580
2. S-Adenosyl-L-methionine:unsaturated-phospholipid methyltransferase
   S-Adenosyl-L-methionine + Phospholipid olefinic fatty acid ⇌ S-Adenosyl-L-homocysteine + H+ + Phospholipid methylene fatty acid  (cytosol)
   Genes: WIK_RS22620
Subsystem: Isoquinoline alkaloid biosynthesis

1. Sedoheptulose 1,7-bisphosphate 1-phosphohydrolase
   H2O + Sedoheptulose 1,7-bisphosphate → phosphate + Sedoheptulose 7-phosphate  (cytosol)
   Genes: WIK_RS08210
Subsystem: Carbon fixation in photosynthetic organisms

1. Se-Adenosylselenohomocysteine Hydrolase, EC 3.3.1.1
   H2O + Se-Adenosylselenohomocysteine → Adenosine + Selenohomocysteine  (cytosol)
   Genes: WP_001007148.1
2. Selenophosphate Synthase, EC 2.7.9.3
   ATP + H2O + Selenide → AMP + phosphate + Selenophosphate  (cytosol)
   Genes: WIK_RS10675 or (WP_000371928.1 or WP_001309541.1)
Subsystem: Selenoamino acid metabolism